One subsystem of SRR9220400.asm1 (Gibbons-Lab/2021_microbiome_course_data), a genome-scale metabolic model of an organism or community that the file does not name: 7 reactions and 7 genes.
The model file names no subsystems; reactions are grouped by the subsystem or pathway that their identifiers have in BiGG, VMH, KEGG or MetaCyc, so a group may be only a fragment of its pathway.

1. Fatty acid  CoA ligase  hexadecanoate, EC 6.2.1.3
   ATP + Coenzyme A + Hexadecanoate (n-C16:0) => AMP + Palmitoyl-CoA (n-C16:0CoA) + Diphosphate  (cytosol)
   Genes: k141_105_29 or k141_115_116 or k141_130_193 or k141_130_368 or k141_130_91 or k141_82_25

2. Fatty acid  CoA ligase  hexadecenoate
   ATP + Coenzyme A + Hexadecenoate (n-C16:1) => AMP + Hexadecenoyl-CoA (n-C16:1CoA) + Diphosphate  (cytosol)
   Genes: k141_115_116 or k141_130_193 or k141_130_368 or k141_130_91 or k141_82_25

3. Fatty acid  CoA ligase  octadecanoate, EC 6.2.1.3
   ATP + Coenzyme A + Octadecanoate (n-C18:0) => AMP + Diphosphate + Stearoyl-CoA (n-C18:0CoA)  (cytosol)
   Genes: k141_115_116 or k141_130_193 or k141_130_368 or k141_82_25

4. Fatty acid  CoA ligase  octadecenoate
   ATP + Coenzyme A + Octadecenoate (n-C18:1) => AMP + Octadecenoyl-CoA (n-C18:1CoA) + Diphosphate  (cytosol)
   Genes: k141_105_29 or k141_115_116 or k141_130_193 or k141_130_368 or k141_130_91 or k141_154_41 or k141_82_25

5. Fatty-acid--CoA ligase
   ATP + Coenzyme A + Vaccenic acid => AMP + Diphosphate + Vaccenyl coenzyme A  (cytosol)
   Genes: k141_130_193

6. Linoleic acid:CoA ligase (AMP-forming), EC 6.2.1.3
   ATP + Coenzyme A + Linoleic acid (all cis C18:2) n-6 => AMP + Linoleic coenzyme A + Diphosphate  (cytosol)
   Genes: k141_115_116 or k141_130_193 or k141_130_368 or k141_82_25

7. Fatty-acid--CoA ligase (octanoate), EC 6.2.1.3
   ATP + Coenzyme A + Octanoate (n-C8:0) => AMP + Octanoyl-CoA (n-C8:0CoA) + Diphosphate  (cytosol)
   Genes: k141_105_29 or k141_115_116 or k141_130_193 or k141_130_368 or k141_82_25

Subsystem: Fatty acid activation